# Cardiolipin Biosynthesis CL(16:0/19:0/i-19:0/i-20:0) (SMP0206880)

Organism: Homo sapiens
Category: Metabolite Pathway / Metabolic

## Description
Cardiolipin (CL) is an important component of the inner mitochondrial membrane where it constitutes about 20% of the total lipid composition. It is essential for the optimal function of numerous enzymes that are involved in mitochondrial energy metabolism (Wikipedia). Cardiolipin biosynthesis occurs mainly in the mitochondria, but there also exists an alternative synthesis route for CDP-diacylglycerol that takes place in the endoplasmic reticulum. This second route may supplement this pathway. All membrane-localized enzymes are coloured dark green in the image. First, dihydroxyacetone phosphate (or glycerone phosphate) from glycolysis is used by the cytosolic enzyme glycerol-3-phosphate dehydrogenase [NAD(+)] to synthesize sn-glycerol 3-phosphate. Second, the mitochondrial outer membrane enzyme glycerol-3-phosphate acyltransferase esterifies an acyl-group to the sn-1 position of sn-glycerol 3-phosphate to form 1-acyl-sn-glycerol 3-phosphate (lysophosphatidic acid or LPA). Third, the enzyme 1-acyl-sn-glycerol-3-phosphate acyltransferase converts LPA into phosphatidic acid (PA or 1,2-diacyl-sn-glycerol 3-phosphate) by esterifying an acyl-group to the sn-2 position of the glycerol backbone. PA is then transferred to the inner mitochondrial membrane to continue cardiolipin synthesis. Fourth, magnesium-dependent phosphatidate cytidylyltransferase catalyzes the conversion of PA into CDP-diacylglycerol. Fifth, CDP-diacylglycerol--glycerol-3-phosphate 3-phosphatidyltransferase synthesizes phosphatidylglycerophosphate (PGP). Sixth, phosphatidylglycerophosphatase and protein-tyrosine phosphatase dephosphorylates PGP to form phosphatidylglycerol (PG). Last, cardiolipin synthase catalyzes the synthesis of cardiolipin by transferring a phosphatidyl group from a second CDP-diacylglycerol to PG. It requires a divalent metal cation cofactor.

## Reactions among these elements
1. Dihydroxyacetone phosphate + NADH => Glycerol 3-phosphate + NAD; enzyme: Glycerol-3-phosphate dehydrogenase [NAD(+)], cytoplasmic (GPD1)

## Proteins
Glycerol-3-phosphate dehydrogenase [NAD(+)], cytoplasmic (GPD1, P21695); 1-Acyl-sn-glycerol-3-phosphate acyltransferase epsilon (AGPAT5, Q9NUQ2); Phosphatidate cytidylyltransferase 2 (CDS2, O95674); CDP-diacylglycerol--glycerol-3-phosphate 3-phosphatidyltransferase, mitochondrial (PGS1, Q32NB8); Phosphatidylglycerophosphatase and protein-tyrosine phosphatase 1 (PTPMT1, Q8WUK0); Cardiolipin synthase (CRLS1, Q9UJA2); Glycerol-3-phosphate acyltransferase

## Genes in the diagram
GPAM

## Metabolites
CDP-DG(i-19:0/i-20:0); Coenzyme A; Cytidine monophosphate; Cytidine triphosphate; Dihydroxyacetone phosphate; Glycerol 3-phosphate; Hydrogen Ion; LysoPA(16:0/0:0); NAD; NADH; Nonadecanoyl-CoA; PG(16:0/16:0); PGP(16:0/19:0); Phosphate; Pyrophosphate; Water

## References
PMID 16678169, PMID 21173190, PMID 22409430, PMID 18238778, PMID 16460752, PMID 24549054, PMID 7772607, PMID 14702039, PMID 17974005